AGORA2 Enterococcus faecalis B1734: Fatty acid synthesis
Organism: Enterococcus faecalis B1734
109 reactions and 6 genes.

1. 2-methylpropionyl-ACPmalonyl-[acyl-carrier-protein] C-acyltransferase (decarboxylating) (3OAS2M3), EC 2.3.1.41
   2-methylpropionyl-ACP,isobutyryl-ACP + H+ + Malonyl-[acyl-carrier protein] => 4-methyl-3-oxo-pentanoyl-ACP + acyl carrier protein + CO2  (cytosol)
   Genes: S9K_RS17580 and (S9K_RS05435 or S9K_RS17555)
   MetaNetX MNXR47568

2. 4-methyl-3-oxo-pentanoyl-ACPNADP+ oxidoreductase (3OAR4M5), EC 1.1.1.100
   4-methyl-3-oxo-pentanoyl-ACP + H+ + NADPH <=> 4-methyl-3-hydroxy-pentanoyl-ACP + NADP+  (cytosol)
   Genes: S9K_RS17560
   MetaNetX MNXR27684

3. 3-methylbutanoyl-ACPmalonyl-[acyl-carrier-protein] C-acyltransferase (decarboxylating) (3OAS3M4), EC 2.3.1.41
   3-methylbutanoyl-ACP,isovaleryl-ACP + H+ + Malonyl-[acyl-carrier protein] => 5-methyl-3-oxo-hexanoyl-ACP + acyl carrier protein + CO2  (cytosol)
   Genes: S9K_RS17580 and (S9K_RS17555 or S9K_RS05435)
   MetaNetX MNXR47561

4. 5-methyl-3-oxo-hexanoyl-ACPNADP+ oxidoreductase (3OAR5M6), EC 1.1.1.100
   5-methyl-3-oxo-hexanoyl-ACP + H+ + NADPH <=> 5-methyl-3-hydroxy-hexanoyl-ACP + NADP+  (cytosol)
   Genes: S9K_RS17560
   MetaNetX MNXR27659

5. 5-methyl-3-hydroxy-hexanoyl-ACP hydro-lyase (3HAD5M6), EC 4.2.1.59
   5-methyl-3-hydroxy-hexanoyl-ACP => 5-methyl-trans-hex-2-enoyl-ACP + H2O  (cytosol)
   MetaNetX MNXR27660

6. 5-methyl-trans-hex-2-enoyl-ACPNAD+ oxidoreductase (A-specific) (EAR5M6x), EC 1.3.1.9
   5-methyl-trans-hex-2-enoyl-ACP + H+ + NADH => 5-methyl-hexanoyl-ACP + NAD+  (cytosol)
   Genes: S9K_RS05430
   MetaNetX MNXR27713

7. 5-methyl-hexanoyl-ACPmalonyl-[acyl-carrier-protein] C-acyltransferase (decarboxylating) (3OAS5M6), EC 2.3.1.41
   5-methyl-hexanoyl-ACP + H+ + Malonyl-[acyl-carrier protein] => 7-methyl-3-oxo-octanoyl-ACP + acyl carrier protein + CO2  (cytosol)
   Genes: S9K_RS17580 and (S9K_RS05435 or S9K_RS17555)
   MetaNetX MNXR47562

8. 7-methyl-3-oxo-octanoyl-ACPNADP+ oxidoreductase (3OAR7M8), EC 1.1.1.100
   7-methyl-3-oxo-octanoyl-ACP + H+ + NADPH <=> 7-methyl-3-hydroxy-octanoyl-ACP + NADP+  (cytosol)
   Genes: S9K_RS17560
   MetaNetX MNXR27663

9. 7-methyl-3-hydroxy-octanoyl-ACP hydro-lyase (3HAD7M8), EC 4.2.1.59
   7-methyl-3-hydroxy-octanoyl-ACP => 7-methyl-trans-oct-2-enoyl-ACP + H2O  (cytosol)
   MetaNetX MNXR27664

10. 7-methyl-trans-oct-2-enoyl-ACPNAD+ oxidoreductase (A-specific) (EAR7M8x), EC 1.3.1.9
   7-methyl-trans-oct-2-enoyl-ACP + H+ + NADH => 7-methyl-octanoyl-ACP + NAD+  (cytosol)
   Genes: S9K_RS05430
   MetaNetX MNXR27714

11. 7-methyl-octanoyl-ACPmalonyl-[acyl-carrier-protein] C-acyltransferase (decarboxylating) (3OAS7M8), EC 2.3.1.41
   7-methyl-octanoyl-ACP + H+ + Malonyl-[acyl-carrier protein] => 9-methyl-3-oxo-decanoyl-ACP + acyl carrier protein + CO2  (cytosol)
   Genes: (S9K_RS05435 or S9K_RS17555) and S9K_RS17580
   MetaNetX MNXR47563

12. 9-methyl-3-oxo-decanoyl-ACPNADP+ oxidoreductase (3OAR9M10), EC 1.1.1.100
   9-methyl-3-oxo-decanoyl-ACP + H+ + NADPH <=> 9-methyl-3-hydroxy-decanoyl-ACP + NADP+  (cytosol)
   Genes: S9K_RS17560
   MetaNetX MNXR27667

13. 9-methyl-3-hydroxy-decanoyl-ACP hydro-lyase (3HAD9M10), EC 4.2.1.59
   9-methyl-3-hydroxy-decanoyl-ACP => 9-methyl-trans-dec-2-enoyl-ACP + H2O  (cytosol)
   MetaNetX MNXR27668

14. 9-methyl-trans-dec-2-enoyl-ACPNAD+ oxidoreductase (A-specific) (EAR9M10x), EC 1.3.1.9
   9-methyl-trans-dec-2-enoyl-ACP + H+ + NADH => 9-methyl-decanoyl-ACP + NAD+  (cytosol)
   Genes: S9K_RS05430
   MetaNetX MNXR27715

15. 9-methyl-decanoyl-ACPmalonyl-[acyl-carrier-protein] C-acyltransferase (decarboxylating) (3OAS9M10), EC 2.3.1.41
   9-methyl-decanoyl-ACP + H+ + Malonyl-[acyl-carrier protein] => 11-methyl-3-oxo-dodecanoyl-ACP + acyl carrier protein + CO2  (cytosol)
   Genes: (S9K_RS05435 or S9K_RS17555) and S9K_RS17580
   MetaNetX MNXR47564

16. 11-methyl-3-oxo-dodecanoyl-ACPNADP+ oxidoreductase (3OAR11M12), EC 1.1.1.100
   11-methyl-3-oxo-dodecanoyl-ACP + H+ + NADPH <=> 11-methyl-3-hydroxy-dodecanoyl-ACP + NADP+  (cytosol)
   Genes: S9K_RS17560
   MetaNetX MNXR27671

17. 11-methyl-3-hydroxy-dodecanoyl-ACP hydro-lyase (3HAD11M12), EC 4.2.1.59
   11-methyl-3-hydroxy-dodecanoyl-ACP => 11-methyl-trans-dodec-2-enoyl-ACP + H2O  (cytosol)
   MetaNetX MNXR27672

18. 11-methyl-trans-dodec-2-enoyl-ACPNAD+ oxidoreductase (A-specific) (EAR11M12x), EC 1.3.1.9
   11-methyl-trans-dodec-2-enoyl-ACP + H+ + NADH => 11-methyl-dodecanoyl-ACP + NAD+  (cytosol)
   Genes: S9K_RS05430
   MetaNetX MNXR27716

19. 11-methyl-dodecanoyl-ACPmalonyl-[acyl-carrier-protein] C-acyltransferase (decarboxylating) (3OAS11M12), EC 2.3.1.41
   11-methyl-dodecanoyl-ACP + H+ + Malonyl-[acyl-carrier protein] => 13-methyl-3-oxo-tetra-decanoyl-ACP + acyl carrier protein + CO2  (cytosol)
   Genes: (S9K_RS05435 or S9K_RS17555) and S9K_RS17580
   MetaNetX MNXR47565

20. 13-methyl-3-oxo-tetra-decanoyl-ACPNADP+ oxidoreductase (3OAR13M14), EC 1.1.1.100
   13-methyl-3-oxo-tetra-decanoyl-ACP + H+ + NADPH <=> 13-methyl-3-hydroxy-tetra-decanoyl-ACP + NADP+  (cytosol)
   Genes: S9K_RS17560
   MetaNetX MNXR27675

21. 13-methyl-3-hydroxy-tetra-decanoyl-ACP hydro-lyase (3HAD13M14), EC 4.2.1.59
   13-methyl-3-hydroxy-tetra-decanoyl-ACP => 13-methyl-trans-tetra-dec-2-enoyl-ACP + H2O  (cytosol)
   MetaNetX MNXR27676

22. 13-methyl-trans-tetra-dec-2-enoyl-ACPNAD+ oxidoreductase (A-specific) (EAR13M14x), EC 1.3.1.9
   13-methyl-trans-tetra-dec-2-enoyl-ACP + H+ + NADH => 13-methyl-tetra-decanoyl-ACP + NAD+  (cytosol)
   Genes: S9K_RS05430
   MetaNetX MNXR27717

23. 13-methyl-tetra-decanoyl-ACPmalonyl-[acyl-carrier-protein] C-acyltransferase (decarboxylating) (3OAS13M14), EC 2.3.1.41
   13-methyl-tetra-decanoyl-ACP + H+ + Malonyl-[acyl-carrier protein] => 15-methyl-3-oxo-hexa-decanoyl-ACP + acyl carrier protein + CO2  (cytosol)
   Genes: S9K_RS17580 and (S9K_RS17555 or S9K_RS05435)
   MetaNetX MNXR47566

24. 15-methyl-3-oxo-hexa-decanoyl-ACPNADP+ oxidoreductase (3OAR15M16), EC 1.1.1.100
   15-methyl-3-oxo-hexa-decanoyl-ACP + H+ + NADPH <=> 15-methyl-3-hydroxy-hexa-decanoyl-ACP + NADP+  (cytosol)
   Genes: S9K_RS17560
   MetaNetX MNXR27679

25. 15-methyl-3-hydroxy-hexa-decanoyl-ACP hydro-lyase (3HAD15M16), EC 4.2.1.59
   15-methyl-3-hydroxy-hexa-decanoyl-ACP => 15-methyl-trans-hexa-dec-2-enoyl-ACP + H2O  (cytosol)
   MetaNetX MNXR27680

26. 15-methyl-trans-hexa-dec-2-enoyl-ACPNAD+ oxidoreductase (A-specific) (EAR15M16x), EC 1.3.1.9
   15-methyl-trans-hexa-dec-2-enoyl-ACP + H+ + NADH => 15-methyl-hexa-decanoyl-ACP + NAD+  (cytosol)
   Genes: S9K_RS05430
   MetaNetX MNXR27718

27. 4-methyl-3-oxo-hexanoyl-ACPmalonyl-[acyl-carrier-protein] C-acyltransferase (decarboxylating) (3OAS4M3O6), EC 2.3.1.41
   2-methylbutanoyl-ACP,2-methylbutyryl-ACP + H+ + Malonyl-[acyl-carrier protein] => 4-methyl-3-oxo-hexanoyl-ACP + acyl carrier protein + CO2  (cytosol)
   Genes: (S9K_RS05435 or S9K_RS17555) and S9K_RS17580
   MetaNetX MNXR47554

28. 4-methyl-3-oxo-hexanoyl-ACPNADP+ oxidoreductase (3OAR4M6), EC 1.1.1.100
   4-methyl-3-oxo-hexanoyl-ACP + H+ + NADPH <=> 4-methyl-3-hydroxy-hexanoyl-ACP + NADP+  (cytosol)
   Genes: S9K_RS17560
   MetaNetX MNXR27634

29. 4-methyl-3-hydroxy-hexanoyl-ACP hydro-lyase (3HAD4M6), EC 4.2.1.59
   4-methyl-3-hydroxy-hexanoyl-ACP => 4-methyl-trans-hex-2-enoyl-ACP + H2O  (cytosol)
   MetaNetX MNXR27635

30. 4-methyl-trans-hex-2-enoyl-ACPNAD+ oxidoreductase (A-specific) (EAR4M6x), EC 1.3.1.9
   4-methyl-trans-hex-2-enoyl-ACP + H+ + NADH => 4-methyl-hexanoyl-ACP + NAD+  (cytosol)
   Genes: S9K_RS05430
   MetaNetX MNXR27707

31. 4-methyl-hexanoyl-ACPmalonyl-[acyl-carrier-protein] C-acyltransferase (decarboxylating) (3OAS4M6), EC 2.3.1.41
   4-methyl-hexanoyl-ACP + H+ + Malonyl-[acyl-carrier protein] => 6-methyl-3-oxo-octanoyl-ACP + acyl carrier protein + CO2  (cytosol)
   Genes: S9K_RS17580 and (S9K_RS17555 or S9K_RS05435)
   MetaNetX MNXR47555

32. 6-methyl-3-oxo-octanoyl-ACPNADP+ oxidoreductase (3OAR6M8), EC 1.1.1.100
   6-methyl-3-oxo-octanoyl-ACP + H+ + NADPH <=> 6-methyl-3-hydroxy-octanoyl-ACP + NADP+  (cytosol)
   Genes: S9K_RS17560
   MetaNetX MNXR27638

33. 6-methyl-3-hydroxy-octanoyl-ACP hydro-lyase (3HAD6M8), EC 4.2.1.59
   6-methyl-3-hydroxy-octanoyl-ACP => 6-methyl-trans-oct-2-enoyl-ACP + H2O  (cytosol)
   MetaNetX MNXR27639

34. 6-methyl-trans-oct-2-enoyl-ACPNAD+ oxidoreductase (A-specific) (EAR6M8x), EC 1.3.1.9
   6-methyl-trans-oct-2-enoyl-ACP + H+ + NADH => 6-methyl-octanoyl-ACP + NAD+  (cytosol)
   Genes: S9K_RS05430
   MetaNetX MNXR27708

35. 6-methyl-octanoyl-ACPmalonyl-[acyl-carrier-protein] C-acyltransferase (decarboxylating) (3OAS6M8), EC 2.3.1.41
   6-methyl-octanoyl-ACP + H+ + Malonyl-[acyl-carrier protein] => 8-methyl-3-oxo-decanoyl-ACP + acyl carrier protein + CO2  (cytosol)
   Genes: (S9K_RS05435 or S9K_RS17555) and S9K_RS17580
   MetaNetX MNXR47556

36. 8-methyl-3-oxo-decanoyl-ACPNADP+ oxidoreductase (3OAR8M10), EC 1.1.1.100
   8-methyl-3-oxo-decanoyl-ACP + H+ + NADPH <=> 8-methyl-3-hydroxy-decanoyl-ACP + NADP+  (cytosol)
   Genes: S9K_RS17560
   MetaNetX MNXR27642

37. 8-methyl-3-hydroxy-decanoyl-ACP hydro-lyase (3HAD8M10), EC 4.2.1.59
   8-methyl-3-hydroxy-decanoyl-ACP => 8-methyl-trans-dec-2-enoyl-ACP + H2O  (cytosol)
   MetaNetX MNXR27643

38. 8-methyl-trans-dec-2-enoyl-ACPNAD+ oxidoreductase (A-specific) (EAR8M10x), EC 1.3.1.9
   8-methyl-trans-dec-2-enoyl-ACP + H+ + NADH => 8-methyl-decanoyl-ACP + NAD+  (cytosol)
   Genes: S9K_RS05430
   MetaNetX MNXR27709

39. 8-methyl-decanoyl-ACPmalonyl-[acyl-carrier-protein] C-acyltransferase (decarboxylating) (3OAS8M10), EC 2.3.1.41
   8-methyl-decanoyl-ACP + H+ + Malonyl-[acyl-carrier protein] => 10-methyl-3-oxo-dodecanoyl-ACP + acyl carrier protein + CO2  (cytosol)
   Genes: S9K_RS17580 and (S9K_RS05435 or S9K_RS17555)
   MetaNetX MNXR47557

40. 10-methyl-3-oxo-dodecanoyl-ACPNADP+ oxidoreductase (3OAR10M12), EC 1.1.1.100
   10-methyl-3-oxo-dodecanoyl-ACP + H+ + NADPH <=> 10-methyl-3-hydroxy-dodecanoyl-ACP + NADP+  (cytosol)
   Genes: S9K_RS17560
   MetaNetX MNXR27646

41. 10-methyl-3-hydroxy-dodecanoyl-ACP hydro-lyase (3HAD10M12), EC 4.2.1.59
   10-methyl-3-hydroxy-dodecanoyl-ACP => 10-methyl-trans-dodec-2-enoyl-ACP + H2O  (cytosol)
   MetaNetX MNXR27647

42. 10-methyl-trans-dodec-2-enoyl-ACPNAD+ oxidoreductase (A-specific) (EAR10M12x), EC 1.3.1.9
   10-methyl-trans-dodec-2-enoyl-ACP + H+ + NADH => 10-methyl-dodecanoyl-ACP + NAD+  (cytosol)
   Genes: S9K_RS05430
   MetaNetX MNXR27710

43. 10-methyl-dodecanoyl-ACPmalonyl-[acyl-carrier-protein] C-acyltransferase (decarboxylating) (3OAS10M12), EC 2.3.1.41
   10-methyl-dodecanoyl-ACP + H+ + Malonyl-[acyl-carrier protein] => 12-methyl-3-oxo-tetra-decanoyl-ACP + acyl carrier protein + CO2  (cytosol)
   Genes: (S9K_RS05435 or S9K_RS17555) and S9K_RS17580
   MetaNetX MNXR47558

44. 12-methyl-3-oxo-tetra-decanoyl-ACPNADP+ oxidoreductase (3OAR12M14), EC 1.1.1.100
   12-methyl-3-oxo-tetra-decanoyl-ACP + H+ + NADPH <=> 12-methyl-3-hydroxy-tetra-decanoyl-ACP + NADP+  (cytosol)
   Genes: S9K_RS17560
   MetaNetX MNXR27650

45. 12-methyl-3-hydroxy-tetra-decanoyl-ACP hydro-lyase (3HAD12M14), EC 4.2.1.59
   12-methyl-3-hydroxy-tetra-decanoyl-ACP => 12-methyl-trans-tetra-dec-2-enoyl-ACP + H2O  (cytosol)
   MetaNetX MNXR27651

46. 12-methyl-trans-tetra-dec-2-enoyl-ACPNAD+ oxidoreductase (A-specific) (EAR12M14x), EC 1.3.1.9
   12-methyl-trans-tetra-dec-2-enoyl-ACP + H+ + NADH => 12-methyl-tetra-decanoyl-ACP + NAD+  (cytosol)
   Genes: S9K_RS05430
   MetaNetX MNXR27711

47. 12-methyl-tetra-decanoyl-ACPmalonyl-[acyl-carrier-protein] C-acyltransferase (decarboxylating) (3OAS12M14), EC 2.3.1.41
   12-methyl-tetra-decanoyl-ACP + H+ + Malonyl-[acyl-carrier protein] => 14-methyl-3-oxo-hexa-decanoyl-ACP + acyl carrier protein + CO2  (cytosol)
   Genes: (S9K_RS17555 or S9K_RS05435) and S9K_RS17580
   MetaNetX MNXR47559

48. 14-methyl-3-oxo-hexa-decanoyl-ACPNADP+ oxidoreductase (3OAR14M16), EC 1.1.1.100
   14-methyl-3-oxo-hexa-decanoyl-ACP + H+ + NADPH <=> 14-methyl-3-hydroxy-hexa-decanoyl-ACP + NADP+  (cytosol)
   Genes: S9K_RS17560
   MetaNetX MNXR27654

49. 14-methyl-3-hydroxy-hexa-decanoyl-ACP hydro-lyase (3HAD14M16), EC 4.2.1.59
   14-methyl-3-hydroxy-hexa-decanoyl-ACP => 14-methyl-trans-hexa-dec-2-enoyl-ACP + H2O  (cytosol)
   MetaNetX MNXR27655

50. 14-methyl-trans-hexa-dec-2-enoyl-ACPNAD+ oxidoreductase (A-specific) (EAR14M16x), EC 1.3.1.9
   14-methyl-trans-hexa-dec-2-enoyl-ACP + H+ + NADH => 14-methyl-hexa-decanoyl-ACP + NAD+  (cytosol)
   Genes: S9K_RS05430
   MetaNetX MNXR27712

51. 10-methyl-trans-undec-2-enoyl-ACPNAD+ oxidoreductase (A-specific) (EAR10M11x), EC 1.3.1.9
   10-methyl-trans-undec-2-enoyl-ACP + H+ + NADH => 10-methyl-undecanoyl-ACP + NAD+  (cytosol)
   Genes: S9K_RS05430
   MetaNetX MNXR27722

52. 10-methyl-undecanoyl-ACPmalonyl-[acyl-carrier-protein] C-acyltransferase (decarboxylating) (3OAS10M11), EC 2.3.1.41
   10-methyl-undecanoyl-ACP + H+ + Malonyl-[acyl-carrier protein] => 12-methyl-3-oxo-tridecanoyl-ACP + acyl carrier protein + CO2  (cytosol)
   Genes: (S9K_RS17555 or S9K_RS05435) and S9K_RS17580
   MetaNetX MNXR47572

53. 12-methyl-3-oxo-tridecanoyl-ACPNADP+ oxidoreductase (3OAR12M13), EC 1.1.1.100
   12-methyl-3-oxo-tridecanoyl-ACP + H+ + NADPH <=> 12-methyl-3-hydroxy-tridecanoyl-ACP + NADP+  (cytosol)
   Genes: S9K_RS17560
   MetaNetX MNXR27700

54. 12-methyl-trans-tridec-2-enoyl-ACPNAD+ oxidoreductase (A-specific) (EAR12M13x), EC 1.3.1.9
   12-methyl-trans-tridec-2-enoyl-ACP + H+ + NADH => 12-methyl-tridecanoyl-ACP + NAD+  (cytosol)
   Genes: S9K_RS05430
   MetaNetX MNXR27723

55. 12-methyl-tridecanoyl-ACPmalonyl-[acyl-carrier-protein] C-acyltransferase (decarboxylating) (3OAS12M13), EC 2.3.1.41
   12-methyl-tridecanoyl-ACP + H+ + Malonyl-[acyl-carrier protein] => 14-methyl-3-oxo-pentadecanoyl-ACP + acyl carrier protein + CO2  (cytosol)
   Genes: S9K_RS17580 and (S9K_RS05435 or S9K_RS17555)
   MetaNetX MNXR47573

56. 14-methyl-3-oxo-pentadecanoyl-ACPNADP+ oxidoreductase (3OAR14M15), EC 1.1.1.100
   14-methyl-3-oxo-pentadecanoyl-ACP + H+ + NADPH <=> 14-methyl-3-hydroxy-pentadecanoyl-ACP + NADP+  (cytosol)
   Genes: S9K_RS17560
   MetaNetX MNXR27704

57. 14-methyl-trans-pentadec-2-enoyl-ACPNAD+ oxidoreductase (A-specific) (EAR14M15x), EC 1.3.1.9
   14-methyl-trans-pentadec-2-enoyl-ACP + H+ + NADH => 14-methyl-pentadecanoyl-ACP + NAD+  (cytosol)
   Genes: S9K_RS05430
   MetaNetX MNXR27724

58. 4-methyl-trans-pent-2-enoyl-ACPNAD+ oxidoreductase (A-specific) (EAR4M5x), EC 1.3.1.9
   4-methyl-trans-pent-2-enoyl-ACP + H+ + NADH => 4-methyl-pentanoyl-ACP + NAD+  (cytosol)
   Genes: S9K_RS05430
   MetaNetX MNXR27719

59. 4-methyl-pentanoyl-ACPmalonyl-[acyl-carrier-protein] C-acyltransferase (decarboxylating) (3OAS4M5), EC 2.3.1.41
   4-methyl-pentanoyl-ACP + H+ + Malonyl-[acyl-carrier protein] => 6-methyl-3-oxo-heptanoyl-ACP + acyl carrier protein + CO2  (cytosol)
   Genes: (S9K_RS17555 or S9K_RS05435) and S9K_RS17580
   MetaNetX MNXR47569

60. 6-methyl-3-oxo-heptanoyl-ACPNADP+ oxidoreductase (3OAR6M7), EC 1.1.1.100
   6-methyl-3-oxo-heptanoyl-ACP + H+ + NADPH <=> 6-methyl-3-hydroxy-heptanoyl-ACP + NADP+  (cytosol)
   Genes: S9K_RS17560
   MetaNetX MNXR27688

61. 6-methyl-trans-hept-2-enoyl-ACPNAD+ oxidoreductase (A-specific) (EAR6M7x), EC 1.3.1.9
   6-methyl-trans-hept-2-enoyl-ACP + H+ + NADH => 6-methyl-heptanoyl-ACP + NAD+  (cytosol)
   Genes: S9K_RS05430
   MetaNetX MNXR27720

62. 6-methyl-heptanoyl-ACPmalonyl-[acyl-carrier-protein] C-acyltransferase (decarboxylating) (3OAS6M7), EC 2.3.1.41
   6-methyl-heptanoyl-ACP + H+ + Malonyl-[acyl-carrier protein] => 8-methyl-3-oxo-nonanoyl-ACP + acyl carrier protein + CO2  (cytosol)
   Genes: (S9K_RS05435 or S9K_RS17555) and S9K_RS17580
   MetaNetX MNXR47570

63. 8-methyl-3-oxo-nonanoyl-ACPNADP+ oxidoreductase (3OAR8M9), EC 1.1.1.100
   8-methyl-3-oxo-nonanoyl-ACP + H+ + NADPH <=> 8-methyl-3-hydroxy-nonanoyl-ACP + NADP+  (cytosol)
   Genes: S9K_RS17560
   MetaNetX MNXR27692

64. 8-methyl-trans-non-2-enoyl-ACPNAD+ oxidoreductase (A-specific) (EAR8M9x), EC 1.3.1.9
   8-methyl-trans-non-2-enoyl-ACP + H+ + NADH => 8-methyl-nonanoyl-ACP + NAD+  (cytosol)
   Genes: S9K_RS05430
   MetaNetX MNXR27721

65. 8-methyl-nonanoyl-ACPmalonyl-[acyl-carrier-protein] C-acyltransferase (decarboxylating) (3OAS8M9), EC 2.3.1.41
   8-methyl-nonanoyl-ACP + H+ + Malonyl-[acyl-carrier protein] => 10-methyl-3-oxo-undecanoyl-ACP + acyl carrier protein + CO2  (cytosol)
   Genes: S9K_RS17580 and (S9K_RS17555 or S9K_RS05435)
   MetaNetX MNXR47571

66. 10-methyl-3-oxo-undecanoyl-ACPNADP+ oxidoreductase (3OAR10M11), EC 1.1.1.100
   10-methyl-3-oxo-undecanoyl-ACP + H+ + NADPH <=> 10-methyl-3-hydroxy-undecanoyl-ACP + NADP+  (cytosol)
   Genes: S9K_RS17560
   MetaNetX MNXR27696

67. Fatty-Acid- Coenzyme A Ligase (Tetradecanoate) (FACOAL140i), EC 6.2.1.3
   ATP + CoA + tetradecanoate (n-C14:0) => AMP + Diphosphate + Tetradecanoyl-CoA (n-C14:0CoA)  (cytosol)
   Genes: S9K_RS06245

68. C160 Fatty Acid Activation (FACOAL160i), EC 6.2.1.3
   ATP + CoA + Hexadecanoate (n-C16:0) => AMP + Palmitoyl-CoA (n-C16:0CoA) + Diphosphate  (cytosol)
   Genes: S9K_RS06245

69. Fatty-Acid- Coenzyme A Ligase (Hexadecenoate) (FACOAL161)
   ATP + CoA + Hexadecenoate (n-C16:1) <=> AMP + Hexadecenoyl-CoA (n-C16:1CoA) + Diphosphate  (cytosol)
   Genes: S9K_RS06245
   MetaNetX MNXR99156

70. C180 Fatty Acid Activation (FACOAL180i), EC 6.2.1.3
   ATP + CoA + octadecanoate (n-C18:0) => AMP + Diphosphate + Stearoyl-CoA (n-C18:0CoA)  (cytosol)
   Genes: S9K_RS06245

71. C181 Fatty Acid Activation (FACOAL181i), EC 6.2.1.3
   ATP + CoA + octadecenoate (n-C18:1) => AMP + Octadecenoyl-CoA (n-C18:1CoA) + Diphosphate  (cytosol)
   Genes: S9K_RS06245

72. fatty-acid--CoA ligase (ANTEISO15) (FACOALAI15), EC 6.2.1.3
   ATP + CoA + Fatty acid (Anteiso-C15:0) <=> fa4coa,Anteiso-C15:0 CoA Anteisopentadecanoyl-CoA + AMP + Diphosphate  (cytosol)
   Genes: S9K_RS06245
   MetaNetX MNXR27602

73. fatty-acid--CoA ligase (ANTEISO17) (FACOALAI17), EC 6.2.1.3
   ATP + CoA + Fatty acid (Anteiso-C17:0) <=> fa12coa,Anteiso-C17:0 CoA Anteisoheptadecanoyl-CoA + AMP + Diphosphate  (cytosol)
   Genes: S9K_RS06245
   MetaNetX MNXR27605

74. fatty-acid--CoA ligase (ISO14) (FACOALI14), EC 6.2.1.3
   ATP + CoA + Fatty acid (Iso-C14:0) <=> AMP + fa1coa,Iso-C14:0 CoA Isotetradecanoyl-CoA + Diphosphate  (cytosol)
   Genes: S9K_RS06245
   MetaNetX MNXR27601

75. fatty-acid--CoA ligase (ISO15) (FACOALI15), EC 6.2.1.3
   ATP + CoA + Fatty acid (Iso-C15:0) <=> AMP + fa3coa,Iso-C15:0 CoA Isopentadecanoyl-CoA + Diphosphate  (cytosol)
   Genes: S9K_RS06245
   MetaNetX MNXR27603

76. fatty-acid--CoA ligase (ISO16) (FACOALI16), EC 6.2.1.3
   ATP + CoA + Fatty acid (iso-C16:0) <=> AMP + fa6coa,Iso-C16:0 CoA Isohexadecanoyl-CoA + Diphosphate  (cytosol)
   Genes: S9K_RS06245
   MetaNetX MNXR27604

77. fatty-acid--CoA ligase (ISO17) (FACOALI17), EC 6.2.1.3
   ATP + CoA + Fatty acid (Iso-C17:0) <=> AMP + fa11coa, Iso-C17:0 CoA Isoheptadecanoyl-CoA + Diphosphate  (cytosol)
   Genes: S9K_RS06245
   MetaNetX MNXR27606

78. beta-ketoacyl-ACP synthase (KAS14), EC 2.3.1.41
   Acetyl-ACP + H+ + Malonyl-[acyl-carrier protein] => acyl carrier protein + Acetoacetyl-ACP + CO2  (cytosol)
   Genes: (S9K_RS17555 or S9K_RS05435) and S9K_RS17580
   MetaNetX MNXR83172

79. 3-oxoacyl-[acyl-carrier-protein] reductase (n-C4:0) (3OAR40), EC 1.1.1.100
   Acetoacetyl-ACP + H+ + NADPH <=> (3R)-3-Hydroxyacyl-[acyl-carrier protein] + NADP+  (cytosol)
   Genes: S9K_RS17560
   MetaNetX MNXR74285

80. 3-hydroxyacyl-[acyl-carrier-protein] dehydratase (n-C4:0) (3HAD40), EC 4.2.1.59
   (3R)-3-Hydroxyacyl-[acyl-carrier protein] => But-2-enoyl-[acyl-carrier protein] + H2O  (cytosol)
   MetaNetX MNXR71008

81. enoyl-[acyl-carrier-protein] reductase (NADH) (n-C4:0) (EAR40x), EC 1.3.1.9
   But-2-enoyl-[acyl-carrier protein] + H+ + NADH => Butyryl-ACP (n-C4:0ACP) + NAD+  (cytosol)
   Genes: S9K_RS05430

82. 3-oxoacyl-[acyl-carrier-protein] synthase (n-C6:0) (3OAS60), EC 2.3.1.41
   Butyryl-ACP (n-C4:0ACP) + H+ + Malonyl-[acyl-carrier protein] => 3-Oxohexanoyl-[acyl-carrier protein] + acyl carrier protein + CO2  (cytosol)
   Genes: S9K_RS17580 and (S9K_RS05435 or S9K_RS17555)
   MetaNetX MNXR81385

83. 3-oxoacyl-[acyl-carrier-protein] reductase (n-C6:0) (3OAR60), EC 1.1.1.100
   3-Oxohexanoyl-[acyl-carrier protein] + H+ + NADPH <=> (R)-3-Hydroxyhexanoyl-[acyl-carrier protein] + NADP+  (cytosol)
   Genes: S9K_RS17560
   MetaNetX MNXR68190

84. 3-hydroxyacyl-[acyl-carrier-protein] dehydratase (n-C6:0) (3HAD60), EC 4.2.1.59
   (R)-3-Hydroxyhexanoyl-[acyl-carrier protein] => H2O + trans-Hex-2-enoyl-[acyl-carrier protein]  (cytosol)
   MetaNetX MNXR68177

85. enoyl-[acyl-carrier-protein] reductase (NADH) (n-C6:0) (EAR60x), EC 1.3.1.9
   H+ + NADH + trans-Hex-2-enoyl-[acyl-carrier protein] => Hexanoyl-ACP (n-C6:0ACP) + NAD+  (cytosol)
   Genes: S9K_RS05430
   MetaNetX MNXR68780

86. 3-oxoacyl-[acyl-carrier-protein] synthase (n-C8:0) (3OAS80), EC 2.3.1.41
   H+ + Hexanoyl-ACP (n-C6:0ACP) + Malonyl-[acyl-carrier protein] => 3-Oxooctanoyl-[acyl-carrier protein] + acyl carrier protein + CO2  (cytosol)
   Genes: S9K_RS17580 and (S9K_RS17555 or S9K_RS05435)
   MetaNetX MNXR81386

87. 3-oxoacyl-[acyl-carrier-protein] reductase (n-C8:0) (3OAR80), EC 1.1.1.100
   3-Oxooctanoyl-[acyl-carrier protein] + H+ + NADPH <=> (R)-3-Hydroxyoctanoyl-[acyl-carrier protein] + NADP+  (cytosol)
   Genes: S9K_RS17560
   MetaNetX MNXR68191

88. 3-hydroxyacyl-[acyl-carrier-protein] dehydratase (n-C8:0) (3HAD80), EC 4.2.1.59
   (R)-3-Hydroxyoctanoyl-[acyl-carrier protein] => H2O + trans-Oct-2-enoyl-[acyl-carrier protein]  (cytosol)
   MetaNetX MNXR68178

89. enoyl-[acyl-carrier-protein] reductase (NADH) (n-C8:0) (EAR80x), EC 1.3.1.9
   H+ + NADH + trans-Oct-2-enoyl-[acyl-carrier protein] => NAD+ + Octanoyl-ACP (n-C8:0ACP)  (cytosol)
   Genes: S9K_RS05430
   MetaNetX MNXR68782

90. 3-oxoacyl-[acyl-carrier-protein] synthase (n-C10:0) (3OAS100), EC 2.3.1.41
   H+ + Malonyl-[acyl-carrier protein] + Octanoyl-ACP (n-C8:0ACP) => 3-Oxodecanoyl-[acyl-carrier protein] + acyl carrier protein + CO2  (cytosol)
   Genes: S9K_RS17580 and (S9K_RS05435 or S9K_RS17555)
   MetaNetX MNXR81380

91. 3-oxoacyl-[acyl-carrier-protein] reductase (n-C10:0) (3OAR100), EC 1.1.1.100
   3-Oxodecanoyl-[acyl-carrier protein] + H+ + NADPH <=> (R)-3-Hydroxydecanoyl-[acyl-carrier protein] + NADP+  (cytosol)
   Genes: S9K_RS17560
   MetaNetX MNXR68183

92. 3-hydroxyacyl-[acyl-carrier-protein] dehydratase (n-C10:0) (3HAD100), EC 4.2.1.59
   (R)-3-Hydroxydecanoyl-[acyl-carrier protein] => H2O + trans-Dec-2-enoyl-[acyl-carrier protein]  (cytosol)
   MetaNetX MNXR68167

93. enoyl-[acyl-carrier-protein] reductase (NADH) (n-C10:0) (EAR100x), EC 1.3.1.9
   H+ + NADH + trans-Dec-2-enoyl-[acyl-carrier protein] => Decanoyl-ACP (n-C10:0ACP) + NAD+  (cytosol)
   Genes: S9K_RS05430
   MetaNetX MNXR68768

94. 3-oxoacyl-[acyl-carrier-protein] synthase (n-C12:0) (3OAS120), EC 2.3.1.41
   Decanoyl-ACP (n-C10:0ACP) + H+ + Malonyl-[acyl-carrier protein] => 3-Oxododecanoyl-[acyl-carrier protein] + acyl carrier protein + CO2  (cytosol)
   Genes: S9K_RS17580 and (S9K_RS05435 or S9K_RS17555)
   MetaNetX MNXR81381

95. 3-oxoacyl-[acyl-carrier-protein] reductase (n-C12:0) (3OAR120), EC 1.1.1.100
   3-Oxododecanoyl-[acyl-carrier protein] + H+ + NADPH <=> (R)-3-Hydroxydodecanoyl-[acyl-carrier protein] + NADP+  (cytosol)
   Genes: S9K_RS17560
   MetaNetX MNXR68184

96. 3-hydroxyacyl-[acyl-carrier-protein] dehydratase (n-C12:0) (3HAD120), EC 4.2.1.59
   (R)-3-Hydroxydodecanoyl-[acyl-carrier protein] => H2O + trans-Dodec-2-enoyl-[acyl-carrier protein]  (cytosol)
   MetaNetX MNXR68168

97. enoyl-[acyl-carrier-protein] reductase (NADH) (n-C12:0) (EAR120x), EC 1.3.1.9
   H+ + NADH + trans-Dodec-2-enoyl-[acyl-carrier protein] => Dodecanoyl-ACP (n-C12:0ACP) + NAD+  (cytosol)
   Genes: S9K_RS05430
   MetaNetX MNXR68770

98. 3-oxoacyl-[acyl-carrier-protein] synthase (n-C14:0) (3OAS140), EC 2.3.1.41
   Dodecanoyl-ACP (n-C12:0ACP) + H+ + Malonyl-[acyl-carrier protein] => 3-Oxotetradecanoyl-[acyl-carrier protein] + acyl carrier protein + CO2  (cytosol)
   Genes: (S9K_RS05435 or S9K_RS17555) and S9K_RS17580
   MetaNetX MNXR81382

99. 3-oxoacyl-[acyl-carrier-protein] reductase (n-C14:0) (3OAR140), EC 1.1.1.100
   3-Oxotetradecanoyl-[acyl-carrier protein] + H+ + NADPH <=> (R)-3-Hydroxytetradecanoyl-[acyl-carrier protein] + NADP+  (cytosol)
   Genes: S9K_RS17560
   MetaNetX MNXR68185

100. 3-hydroxyacyl-[acyl-carrier-protein] dehydratase (n-C14:0) (3HAD140), EC 4.2.1.59
   (R)-3-Hydroxytetradecanoyl-[acyl-carrier protein] => H2O + trans-Tetradec-2-enoyl-[acyl-carrier protein]  (cytosol)
   MetaNetX MNXR68170

101. enoyl-[acyl-carrier-protein] reductase (NADH) (n-C14:0) (EAR140x), EC 1.3.1.9
   H+ + NADH + trans-Tetradec-2-enoyl-[acyl-carrier protein] => Myristoyl-ACP (n-C14:0ACP) + NAD+  (cytosol)
   Genes: S9K_RS05430
   MetaNetX MNXR68773

102. 3-oxoacyl-[acyl-carrier-protein] synthase (n-C16:0) (3OAS160), EC 2.3.1.41
   H+ + Malonyl-[acyl-carrier protein] + Myristoyl-ACP (n-C14:0ACP) => 3-Oxohexadecanoyl-[acyl-carrier protein] + acyl carrier protein + CO2  (cytosol)
   Genes: S9K_RS17580 and (S9K_RS05435 or S9K_RS17555)
   MetaNetX MNXR81383

103. 3-oxoacyl-[acyl-carrier-protein] reductase (n-C16:0) (3OAR160), EC 1.1.1.100
   3-Oxohexadecanoyl-[acyl-carrier protein] + H+ + NADPH <=> R-3-hydroxypalmitoyl-[acyl-carrier protein] + NADP+  (cytosol)
   Genes: S9K_RS17560
   MetaNetX MNXR68186

104. 3-hydroxyacyl-[acyl-carrier-protein] dehydratase (n-C16:0) (3HAD160), EC 4.2.1.59
   R-3-hydroxypalmitoyl-[acyl-carrier protein] => H2O + trans-Hexadec-2-enoyl-[acyl-carrier protein]  (cytosol)
   MetaNetX MNXR68172

105. enoyl-[acyl-carrier-protein] reductase (NADH) (n-C16:0) (EAR160x), EC 1.3.1.9
   H+ + NADH + trans-Hexadec-2-enoyl-[acyl-carrier protein] => NAD+ + Palmitoyl-ACP (n-C16:0ACP)  (cytosol)
   Genes: S9K_RS05430
   MetaNetX MNXR74372

106. 3-oxoacyl-[acyl-carrier-protein] synthase (n-C18:0) (3OAS180), EC 2.3.1.41
   H+ + Malonyl-[acyl-carrier protein] + Palmitoyl-ACP (n-C16:0ACP) => 3-Oxooctadecanoyl-[acyl-carrier protein] + acyl carrier protein + CO2  (cytosol)
   Genes: S9K_RS17580 and (S9K_RS05435 or S9K_RS17555)
   MetaNetX MNXR79893

107. 3-oxoacyl-[acyl-carrier-protein] reductase (n-C18:0) (3OAR180), EC 1.1.1.100
   3-Oxooctadecanoyl-[acyl-carrier protein] + H+ + NADPH <=> (R)-3-Hydroxyoctadecanoyl-[acyl-carrier protein] + NADP+  (cytosol)
   Genes: S9K_RS17560
   MetaNetX MNXR27735

108. 3-hydroxyacyl-[acyl-carrier-protein] dehydratase (n-C18:0) (3HAD180), EC 4.2.1.59
   (R)-3-Hydroxyoctadecanoyl-[acyl-carrier protein] => H2O + trans-octadec-2-enoyl-[acyl-carrier protein]  (cytosol)
   MetaNetX MNXR27736

109. enoyl-[acyl-carrier-protein] reductase (NADH) (n-C18:0) (EAR180x), EC 1.3.1.9
   H+ + NADH + trans-octadec-2-enoyl-[acyl-carrier protein] => NAD+ + Octadecanoyl-ACP (n-C18:0ACP)  (cytosol)
   Genes: S9K_RS05430
   MetaNetX MNXR27738

Genes: S9K_RS17560, S9K_RS17580, S9K_RS05435, S9K_RS17555, S9K_RS05430, S9K_RS06245